Gut microbiome atlas model msp_0155: Phenylalanine, tyrosine and tryptophan biosynthesis
Organism: Parabacteroides sp. 426-9 (metagenomic species pangenome msp_0155)
17 reactions.
The model file names no subsystems; reactions are grouped by the subsystem or pathway that their identifiers have in BiGG, VMH, KEGG or MetaCyc, so a group may be only a fragment of its pathway.

- L-Serine + indol → H2O + L-Tryptophan in the cytosol. L-Serine hydro-lyase (adding indoleglycerol-phosphate) (EC 4.2.1.20), no gene assigned.
- H+ + Pretyrosine → H2O + CO2 + L-Phenylalanine in the cytosol. L-Arogenate hydro-lyase (decarboxylating) (EC 4.2.1.51, 4.2.1.91), no gene assigned.
- H2O + Phosphoenolpyruvate + D-Erythrose4-phosphate → Phosphate + H+ + DAHP in the cytosol. Phosphoenolpyruvate:D-erythrose-4-phosphate (EC 2.5.1.54, 4.1.2.15), no gene assigned.
- DAHP → Phosphate + H+ + 5-Dehydroquinate in the cytosol. 2-Dehydro-3-deoxy-D-arabino-heptonate 7-phosphate phosphate-lyase (EC 4.2.3.4, 4.6.1.3), no gene assigned.
- 5-Dehydroquinate → H2O + 3-Dehydroshikimate in the cytosol. 3-Dehydroquinate hydro-lyase (EC 4.2.1.10), no gene assigned.
- NADP + Shikimate ⇌ NADPH + H+ + 3-Dehydroshikimate in the cytosol. Shikimate:NADP+ 5-oxidoreductase (EC 1.1.1.25, 1.1.1.282), no gene assigned.
- Glyceraldehyde3-phosphate + indol → Indoleglycerol phosphate in the cytosol. (1S,2R)-1-C-(indol-3-yl)glycerol 3-phosphate (EC 4.1.2.8, 4.2.1.20), no gene assigned.
- ATP + Shikimate → ADP + 3-phosphoshikimate in the cytosol. ATP:shikimate 3-phosphotransferase (EC 2.7.1.71), no gene assigned.
- Phosphoenolpyruvate + 3-phosphoshikimate ⇌ Phosphate + H+ + 5-O--1-Carboxyvinyl-3-phosphoshikimate in the cytosol. Phosphoenolpyruvate:3-phosphoshikimate (EC 2.5.1.19), no gene assigned.
- 5-O--1-Carboxyvinyl-3-phosphoshikimate → Phosphate + H+ + Chorismate in the cytosol. 5-O-(1-Carboxyvinyl)-3-phosphoshikimate phosphate-lyase (EC 4.2.3.5), no gene assigned.
- NH3 + Chorismate → H2O + Pyruvate + H+ + Anthranilate in the cytosol. Chorismate pyruvate-lyase (amino-accepting) (EC 4.1.3.27), no gene assigned.
- Anthranilate + PRPP → PPi + N-5-phosphoribosyl-anthranilate in the cytosol. N-(5-Phospho-D-ribosyl)anthranilate:pyrophosphate (EC 2.4.2.18), no gene assigned.
- L-Glutamine + Chorismate → Pyruvate + L-Glutamate + H+ + Anthranilate in the cytosol. Chorismate pyruvate-lyase (amino-accepting) (EC 4.1.3.27), no gene assigned.
- Chorismate → Prephenate in the cytosol. Chorismate pyruvatemutase (EC 5.4.99.5), no gene assigned.
- H+ + Prephenate → H2O + CO2 + Phenylpyruvate in the cytosol. Prephenate hydro-lyase (decarboxylating) (EC 4.2.1.51, 4.2.1.91), no gene assigned.
- NAD + Prephenate → NADH + CO2 + p-hydroxyphenylpyruvate in the cytosol. Prephenate:NAD+ oxidoreductase(decarboxylating) (EC 1.3.1.12, 1.3.1.43, 1.3.1.52), no gene assigned.
- H+ + 1-(2-carboxyphenylamino)-1-deoxyribulose 5-phosphate → H2O + CO2 + Indoleglycerol phosphate in the cytosol. 1-(2-Carboxyphenylamino)-1-deoxy-D-ribulose-5-phosphate (EC 4.1.1.48), no gene assigned.